One subsystem of AGORA2 Salmonella enterica subsp enterica serovar Agona str SH10GFN094, a genome-scale metabolic model of Salmonella enterica subsp enterica serovar Agona str SH10GFN094, version 2.01: 19 reactions and 29 genes.

- D-Erythrose 4-phosphate + H2O + Phosphoenolpyruvate => 2-Dehydro-3-deoxy-D-arabino-heptonate 7-phosphate + phosphate in the cytosol. 3-deoxy-D-arabino-heptulosonate 7-phosphate synthetase (EC 4.1.2.15), encoded by unknown genes and (F515_RS40990 or F515_RS36980 or F515_RS36000). MetaNetX MNXR1486.
- 2-Dehydro-3-deoxy-D-arabino-heptonate 7-phosphate => 3-Dehydroquinate + phosphate in the cytosol. 3-dehydroquinate synthase (EC 4.2.3.4), encoded by WP_000439824.1 or F515_RS46560. MetaNetX MNXR1594.
- 3-Dehydroquinate => 3-Dehydroshikimate + H2O in the cytosol. 3-dehydroquinate dehydratase, irreversible (EC 4.2.1.10), encoded by F515_RS41045. MetaNetX MNXR55233.
- 3-Dehydroshikimate + H+ + NADPH <=> NADP+ + Shikimate in the cytosol. shikimate dehydrogenase (EC 1.1.1.25), encoded by F515_RS31740 or F515_RS41050 or WP_000166709.1 or F515_RS46310 or WP_000451196.1 or WP_000383488.1. MetaNetX MNXR55917.
- NAD+ + Shikimate <=> 3-Dehydroshikimate + H+ + NADH in the cytosol. shikimate:NAD+ 3-oxidoreductase, encoded by WP_000383488.1.
- ATP + Shikimate => ADP + H+ + Shikimate 5-phosphate in the cytosol. shikimate kinase (EC 2.7.1.71), encoded by 1262654.4.1891_3.peg or 1262654.4.4743_1.peg. MetaNetX MNXR4842.
- Phosphoenolpyruvate + Shikimate 5-phosphate <=> 5-O-(1-Carboxyvinyl)-3-phosphoshikimate + phosphate in the cytosol. 3-phosphoshikimate 1-carboxyvinyltransferase (EC 2.5.1.19), encoded by 1262654.4.145_6.peg. MetaNetX MNXR4464.
- 5-O-(1-Carboxyvinyl)-3-phosphoshikimate => chorismate + phosphate in the cytosol. chorismate synthase (EC 4.2.3.5), encoded by 1262654.4.3189.peg. MetaNetX MNXR1160.
- chorismate => Prephenate in the cytosol. chorismate mutase (EC 5.4.99.5), encoded by 1262654.4.2508_10_23.peg or 1262654.4.2510_10_13.peg. MetaNetX MNXR1159.
- L-Arogenate + 2-Oxoglutarate <=> L-glutamate + Prephenate in the cytosol. L-arogenate aminotransferase, encoded by F515_RS46030 or WP_000581214.1.
- 2-Oxoglutarate + L-phenylalanine <=> L-glutamate + keto-phenylpyruvate in the cytosol. Phenylalanine Transaminase (EC 2.6.1.1, 2.6.1.42, 2.6.1.5, 2.6.1.57, 2.6.1.58, 2.6.1.9), encoded by 1262654.4.125_21.peg or 1262654.4.309_16.peg or 1262654.4.556_20.peg. Rhea 25155; KEGG R00694; MetaNetX MNXR102631.
- L-Arogenate + Oxaloacetate <=> L-aspartate + Prephenate in the cytosol. L-arogenate:2-oxoglutarate aminotransferase (EC 2.6.1.57), encoded by 1262654.4.125_21.peg or 1262654.4.309_16.peg or 1262654.4.556_20.peg. MetaNetX MNXR8691.
- H+ + Prephenate => CO2 + H2O + keto-phenylpyruvate in the cytosol. prephenate dehydratase (EC 4.2.1.51), encoded by 1262654.4.2510_10_13.peg. MetaNetX MNXR4404.
- NADP+ + Quinate <=> 3-Dehydroquinate + H+ + NADPH in the cytosol. L-quinate:NADP+ 3-oxidoreductase, encoded by WP_000383488.1.
- NAD+ + Quinate <=> 3-Dehydroquinate + H+ + NADH in the cytosol. Quinate:NAD+ 5-oxidoreductase, encoded by WP_000383488.1.
- H2O + 2-Hydroxy-6-oxonona-2,4-diene-1,9-dioate => H+ + 2-Oxopent-4-enoate + Succinate in the cytosol. 2-hydroxy-6-ketonona-2,4-dienedioic acid hydrolase (EC 3.7.1.-), encoded by WP_001098923.1 or F515_RS26655. MetaNetX MNXR71753.
- H2O + 2-hydroxy-6-ketononatrienedioate => Fumarate + H+ + 2-Oxopent-4-enoate in the cytosol. 2-hydroxy-6-ketononotrienedioate hydrolase (EC 3.7.1.14), encoded by F515_RS26655 or WP_001098923.1. MetaNetX MNXR79300.
- H+ + L-phenylalanine => CO2 + 2-phenylethanamine in the cytosol. L-Phenylalanine Carboxy-Lyase (EC 4.1.1.28, 4.1.1.53), encoded by WP_001005548.1 or F515_RS37390. Rhea 19720; KEGG R00699; MetaNetX MNXR102650.
- L-phenylalanine <=> trans-Cinnamate + Ammonium in the cytosol. L-Phenylalanine ammonia-lyase, encoded by F515_RS27850 or WP_001095229.1.

Subsystem: Phenylalanine metabolism